Pathway: Benzoate degradation - Rhodococcus sp. 21391
KEGG pathway rhzq00362
Organism: Rhodococcus sp. 21391 (Prokaryotes > Bacteria > Actinomycetota > Rhodococcus)
Genes are placed on KEGG's reference pathway by orthology. The organism may not use every step.
Only part of this genome's gene assignments is listed here.
Class: Metabolism > Xenobiotics biodegradation and metabolism

Catechol ortho-cleavage, catechol => 3-oxoadipate (module M00568, complete in this genome)
1) Catechol => cis,cis-Muconate. Catechol + Oxygen <=> cis,cis-Muconate (R00817, EC 1.13.11.1). Catalysed by catechol 1,2-dioxygenase: catA (GO592_01850), catA (GO592_02640), catA (GO592_34435).
2) cis,cis-Muconate <=> (S)-5-Oxo-2,5-dihydrofuran-2-acetate. Reaction R06989.
3) (S)-5-Oxo-2,5-dihydrofuran-2-acetate <=> 2-Oxo-2,3-dihydrofuran-5-acetate (R06990, EC 5.3.3.4). Catalysed by muconolactone D-isomerase: catC (GO592_02650).
4) 2-Oxo-2,3-dihydrofuran-5-acetate => 3-Oxoadipate. 2-Oxo-2,3-dihydrofuran-5-acetate + H2O <=> 3-Oxoadipate (R02991, EC 3.1.1.24). Catalysed by 3-oxoadipate enol-lactonase / 4-carboxymuconolactone decarboxylase: pcaD (GO592_07615).

Further reactions
  2-Hydroxycyclohexane-1-carbonyl-CoA => 2-Oxocyclohexane-1-carbonyl-CoA. 2-Hydroxycyclohexane-1-carbonyl-CoA + NAD+ <=> 2-Oxocyclohexane-1-carbonyl-CoA + NADH + H+ (R05582, EC 1.1.1.-). Catalysed by 2-hydroxycyclohexanecarboxyl-CoA dehydrogenase: GO592_01350.
  Cyclohexane-1-carboxylate => trans-4-Hydroxycyclohexanecarboxylate. Cyclohexane-1-carboxylate + 2 Reduced ferredoxin + Oxygen + 2 H+ <=> trans-4-Hydroxycyclohexanecarboxylate + 2 Oxidized ferredoxin + H2O (R13327, EC 1.14.15.40). Catalysed by ferredoxin, 2Fe-2S: GO592_35065.
  Catechol => 2-Hydroxymuconate semialdehyde. Catechol + Oxygen <=> 2-Hydroxymuconate semialdehyde (R00816, EC 1.13.11.2). Catalysed by catechol 2,3-dioxygenase: GO592_43005.
  2-Hydroxy-2,4-pentadienoate => 4-Hydroxy-2-oxopentanoate. 2-Hydroxy-2,4-pentadienoate + H2O <=> 4-Hydroxy-2-oxopentanoate (R02601, EC 4.2.1.80). Catalysed by 2-keto-4-pentenoate hydratase: GO592_30135.
  4-Hydroxy-2-oxopentanoate => Acetaldehyde + Pyruvate. Acetaldehyde + Pyruvate <=> 4-Hydroxy-2-oxopentanoate (R00750, EC 4.1.3.39). Catalysed by 4-hydroxy 2-oxovalerate aldolase: dmpG (GO592_20780), dmpG (GO592_27015), dmpG (GO592_30205), dmpG (GO592_42995).
  Acetaldehyde <=> Acetyl-CoA. Acetaldehyde + CoA + NAD+ <=> Acetyl-CoA + NADH + H+ (R00228, EC 1.2.1.10). Catalysed by acetaldehyde dehydrogenase: GO592_20785, GO592_27020.
  2-Hydroxymuconate semialdehyde => 2-Hydroxymuconate. 2-Hydroxymuconate semialdehyde + NAD+ + H2O <=> 2-Hydroxymuconate + NADH + H+ (R02762, EC 1.2.1.85). Catalysed by aminomuconate-semialdehyde/2-hydroxymuconate-6-semialdehyde dehydrogenase: GO592_30200.
  2-Maleylacetate => 3-Oxoadipate. 3-Oxoadipate + NAD+ <=> 2-Maleylacetate + NADH + H+ (R02988, EC 1.3.1.32). Catalysed by maleylacetate reductase: GO592_12615.
  3-Oxoadipyl-CoA => Succinyl-CoA + Acetyl-CoA. Succinyl-CoA + Acetyl-CoA <=> CoA + 3-Oxoadipyl-CoA (R00829, EC 2.3.1.16). Catalysed by acetyl-CoA acyltransferase: GO592_00610, GO592_03035, GO592_15555, GO592_24290, GO592_29845.
  2-Maleylacetate => 3-Oxoadipate. 3-Oxoadipate + NADP+ <=> 2-Maleylacetate + NADPH + H+ (R02989, EC 1.3.1.32). Catalysed by maleylacetate reductase: GO592_12615.
  3,4-Dihydroxybenzoate => 3-Carboxy-cis,cis-muconate. 3,4-Dihydroxybenzoate + Oxygen <=> 3-Carboxy-cis,cis-muconate (R01631, EC 1.13.11.3). Catalysed by protocatechuate 3,4-dioxygenase, alpha subunit: pcaG (GO592_07625); protocatechuate 3,4-dioxygenase, beta subunit: pcaH (GO592_07630).
  3-Carboxy-cis,cis-muconate => 2-Carboxy-2,5-dihydro-5-oxofuran-2-acetate. 2-Carboxy-2,5-dihydro-5-oxofuran-2-acetate <=> 3-Carboxy-cis,cis-muconate (R03307, EC 5.5.1.2). Catalysed by 3-carboxy-cis,cis-muconate cycloisomerase: pcaB (GO592_07620).
  2-Carboxy-2,5-dihydro-5-oxofuran-2-acetate <=> 2-Oxo-2,3-dihydrofuran-5-acetate. 2-Carboxy-2,5-dihydro-5-oxofuran-2-acetate <=> 2-Oxo-2,3-dihydrofuran-5-acetate + CO2 (R03470, EC 4.1.1.44). Catalysed by 3-oxoadipate enol-lactonase / 4-carboxymuconolactone decarboxylase: pcaD.
  3-Hydroxypimeloyl-CoA => 3-Oxopimeloyl-CoA. 3-Hydroxypimeloyl-CoA + NAD+ <=> 3-Oxopimeloyl-CoA + NADH + H+ (R05305, EC 1.1.1.35). Catalysed by 3-hydroxyacyl-CoA dehydrogenase / enoyl-CoA hydratase / 3-hydroxybutyryl-CoA epimerase: GO592_19225.
  3-Oxopimeloyl-CoA => Glutaryl-CoA. 3-Oxopimeloyl-CoA + CoA <=> Glutaryl-CoA + Acetyl-CoA (R05586, EC 2.3.1.16). Catalysed by acetyl-CoA acyltransferase: GO592_00610, GO592_03035, GO592_15555, GO592_24290, GO592_29845.
  Glutaryl-CoA => Crotonoyl-CoA. Glutaryl-CoA + Electron-transferring flavoprotein <=> Crotonoyl-CoA + Reduced electron-transferring flavoprotein + CO2 (R02488, EC 1.3.8.6). Catalysed by glutaryl-CoA dehydrogenase: GO592_02990.
  Crotonoyl-CoA => (S)-3-Hydroxybutanoyl-CoA. (S)-3-Hydroxybutanoyl-CoA <=> Crotonoyl-CoA + H2O (R03026, EC 4.2.1.17). Catalysed by enoyl-CoA hydratase: GO592_06595, GO592_12090, GO592_29175; 3-hydroxyacyl-CoA dehydrogenase / enoyl-CoA hydratase / 3-hydroxybutyryl-CoA epimerase: GO592_19225.
  Acetoacetyl-CoA => Acetyl-CoA. 2 Acetyl-CoA <=> CoA + Acetoacetyl-CoA (R00238, EC 2.3.1.16, 2.3.1.9). Catalysed by acetyl-CoA C-acetyltransferase: GO592_01840, GO592_07605, GO592_34575; acetyl-CoA acyltransferase: GO592_00610, GO592_03035, GO592_15555, GO592_24290, GO592_29845.
  3-Sulfocatechol => 2-Hydroxymuconate. 3-Sulfocatechol + Oxygen + H2O <=> 2-Hydroxymuconate + Sulfite (R07795, EC 1.13.11.2). Catalysed by catechol 2,3-dioxygenase: GO592_43005.
  Benzoate => (1R,6S)-1,6-Dihydroxycyclohexa-2,4-diene-1-carboxylate. Benzoate + NADH + H+ + Oxygen <=> (1R,6S)-1,6-Dihydroxycyclohexa-2,4-diene-1-carboxylate + NAD+ (R05621, EC 1.14.12.10). Catalysed by benzoate/toluate 1,2-dioxygenase subunit alpha: benA (GO592_02585); benzoate/toluate 1,2-dioxygenase subunit beta: benB (GO592_02580).
  Benzoate => (1R,6S)-1,6-Dihydroxycyclohexa-2,4-diene-1-carboxylate. Benzoate + NADPH + H+ + Oxygen <=> (1R,6S)-1,6-Dihydroxycyclohexa-2,4-diene-1-carboxylate + NADP+ (R05622, EC 1.14.12.10). Catalysed by benzoate/toluate 1,2-dioxygenase subunit alpha: benA; benzoate/toluate 1,2-dioxygenase subunit beta: benB.

Modules complete in this genome
  Benzoate degradation, benzoate => catechol / methylbenzoate => methylcatechol (M00551)
  Catechol ortho-cleavage, catechol => 3-oxoadipate (M00568)
